One subsystem of Faecalibacterium_SEED_model (itsamit/Type-2-diabetes), a genome-scale metabolic model of an organism or community that the file does not name: 6 reactions and 3 genes.
The model file names no subsystems; reactions are grouped by the subsystem or pathway that their identifiers have in BiGG, VMH, KEGG or MetaCyc, so a group may be only a fragment of its pathway.

- H2O + Taurochenodeoxycholate <-> Taurine + Chenodiol in the cytosol_0. chenodeoxycholoyltaurine amidohydrolase (EC 3.5.1.24, 3.5.1.74), encoded by fig|6666666.1102738.peg.209 or fig|6666666.1102738.peg.3038.
- H2O + Taurocholate <-> Taurine + Cholate in the cytosol_0. Taurocholate amidohydrolase (EC 3.5.1.24), encoded by fig|6666666.1102738.peg.3038 or fig|6666666.1102738.peg.209.
- H2O + Glycocholate <-> Glycine + Cholate in the cytosol_0. Glycocholate amidohydrolase (EC 3.5.1.24), encoded by fig|6666666.1102738.peg.3038 or fig|6666666.1102738.peg.209.
- H2O + Glycochenodeoxycholate <-> Glycine + Chenodiol in the cytosol_0. Glycochenodeoxycholate amidohydrolase (EC 3.5.1.24), encoded by fig|6666666.1102738.peg.3038 or fig|6666666.1102738.peg.209.
- Propionyl-CoA + Choloyl-CoA <-> CoA + 3alpha,7alpha,12alpha-Trihydroxy-5beta-24-oxocholestanoyl-CoA in the cytosol_0. 3alpha 7alpha 12alpha trihydroxy 5beta cholanoyl CoA propanoyl CoA C acyltransferase (EC 2.3.1.176), encoded by fig|6666666.1102738.peg.664.
- Propionyl-CoA + Chenodeoxycholoyl-CoA <-> CoA + 3alpha,7alpha-Dihydroxy-5beta-24-oxocholestanoyl-CoA in the cytosol_0. Propanoyl-CoA:acetyl-CoA C-acyltransferase (EC 2.3.1.176), encoded by fig|6666666.1102738.peg.664.

Subsystem: Primary bile acid biosynthesis